# Lysophosphatidylcholine acyltransferase (TAZ1, UniProt Q06510) (part 24 of 42)

Organism: Saccharomyces cerevisiae S288C

## Reactions catalysed
MLCL(0:0/16:1(11Z)/18:1(9Z)/22:1(11Z)) + PC(14:0/14:0) => CL(14:0/16:1(11Z)/18:1(9Z)/22:1(11Z)) + LysoPC(14:0/0:0)
MLCL(0:0/16:1(11Z)/18:1(9Z)/22:1(9Z)) + PC(14:0/14:0) => CL(14:0/16:1(11Z)/18:1(9Z)/22:1(9Z)) + LysoPC(14:0/0:0)
MLCL(0:0/16:1(11Z)/18:1(9Z)/24:0) + PC(14:0/14:0) => CL(14:0/16:1(11Z)/18:1(9Z)/24:0) + LysoPC(14:0/0:0)
MLCL(0:0/16:1(11Z)/18:1(9Z)/24:1(11Z)) + PC(14:0/14:0) => CL(14:0/16:1(11Z)/18:1(9Z)/24:1(11Z)) + LysoPC(14:0/0:0)
MLCL(0:0/16:1(11Z)/18:1(9Z)/24:1(9Z)) + PC(14:0/14:0) => CL(14:0/16:1(11Z)/18:1(9Z)/24:1(9Z)) + LysoPC(14:0/0:0)
MLCL(0:0/16:1(11Z)/20:0/20:0) + PC(14:0/14:0) => CL(14:0/16:1(11Z)/20:0/20:0) + LysoPC(14:0/0:0)
MLCL(0:0/16:1(11Z)/20:0/20:1(11Z)) + PC(14:0/14:0) => CL(14:0/16:1(11Z)/20:0/20:1(11Z)) + LysoPC(14:0/0:0)
MLCL(0:0/16:1(11Z)/20:0/20:1(13Z)) + PC(14:0/14:0) => CL(14:0/16:1(11Z)/20:0/20:1(13Z)) + LysoPC(14:0/0:0)
MLCL(0:0/16:1(11Z)/20:0/22:0) + PC(14:0/14:0) => CL(14:0/16:1(11Z)/20:0/22:0) + LysoPC(14:0/0:0)
MLCL(0:0/16:1(11Z)/20:0/22:1(11Z)) + PC(14:0/14:0) => CL(14:0/16:1(11Z)/20:0/22:1(11Z)) + LysoPC(14:0/0:0)
MLCL(0:0/16:1(11Z)/20:0/22:1(9Z)) + PC(14:0/14:0) => CL(14:0/16:1(11Z)/20:0/22:1(9Z)) + LysoPC(14:0/0:0)
MLCL(0:0/16:1(11Z)/20:1(11Z)/20:1(11Z)) + PC(14:0/14:0) => CL(14:0/16:1(11Z)/20:1(11Z)/20:1(11Z)) + LysoPC(14:0/0:0)
MLCL(0:0/16:1(11Z)/20:1(11Z)/20:1(13Z)) + PC(14:0/14:0) => CL(14:0/16:1(11Z)/20:1(11Z)/20:1(13Z)) + LysoPC(14:0/0:0)
MLCL(0:0/16:1(11Z)/20:1(11Z)/22:0) + PC(14:0/14:0) => CL(14:0/16:1(11Z)/20:1(11Z)/22:0) + LysoPC(14:0/0:0)
MLCL(0:0/16:1(11Z)/20:1(11Z)/22:1(11Z)) + PC(14:0/14:0) => CL(14:0/16:1(11Z)/20:1(11Z)/22:1(11Z)) + LysoPC(14:0/0:0)
MLCL(0:0/16:1(11Z)/20:1(11Z)/22:1(9Z)) + PC(14:0/14:0) => CL(14:0/16:1(11Z)/20:1(11Z)/22:1(9Z)) + LysoPC(14:0/0:0)
MLCL(0:0/16:1(11Z)/20:1(13Z)/20:1(11Z)) + PC(14:0/14:0) => CL(14:0/16:1(11Z)/20:1(13Z)/20:1(11Z)) + LysoPC(14:0/0:0)
MLCL(0:0/16:1(11Z)/20:1(13Z)/20:1(13Z)) + PC(14:0/14:0) => CL(14:0/16:1(11Z)/20:1(13Z)/20:1(13Z)) + LysoPC(14:0/0:0)
MLCL(0:0/16:1(11Z)/20:1(13Z)/22:0) + PC(14:0/14:0) => CL(14:0/16:1(11Z)/20:1(13Z)/22:0) + LysoPC(14:0/0:0)
MLCL(0:0/16:1(11Z)/20:1(13Z)/22:1(11Z)) + PC(14:0/14:0) => CL(14:0/16:1(11Z)/20:1(13Z)/22:1(11Z)) + LysoPC(14:0/0:0)
MLCL(0:0/16:1(11Z)/20:1(13Z)/22:1(9Z)) + PC(14:0/14:0) => CL(14:0/16:1(11Z)/20:1(13Z)/22:1(9Z)) + LysoPC(14:0/0:0)
MLCL(0:0/16:1(9Z)/14:0/16:1(11Z)) + PC(14:0/14:0) => CL(14:0/16:1(9Z)/14:0/16:1(11Z)) + LysoPC(14:0/0:0)
MLCL(0:0/16:1(9Z)/14:0/16:1(9Z)) + PC(14:0/14:0) => CL(14:0/16:1(9Z)/14:0/16:1(9Z)) + LysoPC(14:0/0:0)
MLCL(0:0/16:1(9Z)/16:1(11Z)/16:1(11Z)) + PC(14:0/14:0) => CL(14:0/16:1(9Z)/16:1(11Z)/16:1(11Z)) + LysoPC(14:0/0:0)
MLCL(0:0/16:1(9Z)/16:1(11Z)/16:1(9Z)) + PC(14:0/14:0) => CL(14:0/16:1(9Z)/16:1(11Z)/16:1(9Z)) + LysoPC(14:0/0:0)
MLCL(0:0/16:1(9Z)/16:1(11Z)/18:0) + PC(14:0/14:0) => CL(14:0/16:1(9Z)/16:1(11Z)/18:0) + LysoPC(14:0/0:0)
MLCL(0:0/16:1(9Z)/16:1(11Z)/18:1(11Z)) + PC(14:0/14:0) => CL(14:0/16:1(9Z)/16:1(11Z)/18:1(11Z)) + LysoPC(14:0/0:0)
MLCL(0:0/16:1(9Z)/16:1(11Z)/18:1(9Z)) + PC(14:0/14:0) => CL(14:0/16:1(9Z)/16:1(11Z)/18:1(9Z)) + LysoPC(14:0/0:0)
MLCL(0:0/16:1(9Z)/16:1(11Z)/20:0) + PC(14:0/14:0) => CL(14:0/16:1(9Z)/16:1(11Z)/20:0) + LysoPC(14:0/0:0)
MLCL(0:0/16:1(9Z)/16:1(11Z)/20:1(11Z)) + PC(14:0/14:0) => CL(14:0/16:1(9Z)/16:1(11Z)/20:1(11Z)) + LysoPC(14:0/0:0)
MLCL(0:0/16:1(9Z)/16:1(11Z)/20:1(13Z)) + PC(14:0/14:0) => CL(14:0/16:1(9Z)/16:1(11Z)/20:1(13Z)) + LysoPC(14:0/0:0)
MLCL(0:0/16:1(9Z)/16:1(11Z)/22:0) + PC(14:0/14:0) => CL(14:0/16:1(9Z)/16:1(11Z)/22:0) + LysoPC(14:0/0:0)
MLCL(0:0/16:1(9Z)/16:1(11Z)/22:1(11Z)) + PC(14:0/14:0) => CL(14:0/16:1(9Z)/16:1(11Z)/22:1(11Z)) + LysoPC(14:0/0:0)
MLCL(0:0/16:1(9Z)/16:1(11Z)/22:1(9Z)) + PC(14:0/14:0) => CL(14:0/16:1(9Z)/16:1(11Z)/22:1(9Z)) + LysoPC(14:0/0:0)
MLCL(0:0/16:1(9Z)/16:1(11Z)/24:0) + PC(14:0/14:0) => CL(14:0/16:1(9Z)/16:1(11Z)/24:0) + LysoPC(14:0/0:0)
MLCL(0:0/16:1(9Z)/16:1(11Z)/24:1(11Z)) + PC(14:0/14:0) => CL(14:0/16:1(9Z)/16:1(11Z)/24:1(11Z)) + LysoPC(14:0/0:0)
MLCL(0:0/16:1(9Z)/16:1(11Z)/24:1(9Z)) + PC(14:0/14:0) => CL(14:0/16:1(9Z)/16:1(11Z)/24:1(9Z)) + LysoPC(14:0/0:0)
MLCL(0:0/16:1(9Z)/16:1(11Z)/26:0) + PC(14:0/14:0) => CL(14:0/16:1(9Z)/16:1(11Z)/26:0) + LysoPC(14:0/0:0)
MLCL(0:0/16:1(9Z)/16:1(11Z)/26:1(11Z)) + PC(14:0/14:0) => CL(14:0/16:1(9Z)/16:1(11Z)/26:1(11Z)) + LysoPC(14:0/0:0)
MLCL(0:0/16:1(9Z)/16:1(11Z)/26:1(9Z)) + PC(14:0/14:0) => CL(14:0/16:1(9Z)/16:1(11Z)/26:1(9Z)) + LysoPC(14:0/0:0)
MLCL(0:0/16:1(9Z)/16:1(9Z)/16:1(11Z)) + PC(14:0/14:0) => CL(14:0/16:1(9Z)/16:1(9Z)/16:1(11Z)) + LysoPC(14:0/0:0)
MLCL(0:0/16:1(9Z)/16:1(9Z)/16:1(9Z)) + PC(14:0/14:0) => CL(14:0/16:1(9Z)/16:1(9Z)/16:1(9Z)) + LysoPC(14:0/0:0)
MLCL(0:0/16:1(9Z)/16:1(9Z)/18:0) + PC(14:0/14:0) => CL(14:0/16:1(9Z)/16:1(9Z)/18:0) + LysoPC(14:0/0:0)
MLCL(0:0/16:1(9Z)/16:1(9Z)/18:1(11Z)) + PC(14:0/14:0) => CL(14:0/16:1(9Z)/16:1(9Z)/18:1(11Z)) + LysoPC(14:0/0:0)
MLCL(0:0/16:1(9Z)/16:1(9Z)/18:1(9Z)) + PC(14:0/14:0) => CL(14:0/16:1(9Z)/16:1(9Z)/18:1(9Z)) + LysoPC(14:0/0:0)
MLCL(0:0/16:1(9Z)/16:1(9Z)/20:0) + PC(14:0/14:0) => CL(14:0/16:1(9Z)/16:1(9Z)/20:0) + LysoPC(14:0/0:0)
MLCL(0:0/16:1(9Z)/16:1(9Z)/20:1(11Z)) + PC(14:0/14:0) => CL(14:0/16:1(9Z)/16:1(9Z)/20:1(11Z)) + LysoPC(14:0/0:0)
MLCL(0:0/16:1(9Z)/16:1(9Z)/20:1(13Z)) + PC(14:0/14:0) => CL(14:0/16:1(9Z)/16:1(9Z)/20:1(13Z)) + LysoPC(14:0/0:0)
MLCL(0:0/16:1(9Z)/16:1(9Z)/22:0) + PC(14:0/14:0) => CL(14:0/16:1(9Z)/16:1(9Z)/22:0) + LysoPC(14:0/0:0)
MLCL(0:0/16:1(9Z)/16:1(9Z)/22:1(11Z)) + PC(14:0/14:0) => CL(14:0/16:1(9Z)/16:1(9Z)/22:1(11Z)) + LysoPC(14:0/0:0)
MLCL(0:0/16:1(9Z)/16:1(9Z)/22:1(9Z)) + PC(14:0/14:0) => CL(14:0/16:1(9Z)/16:1(9Z)/22:1(9Z)) + LysoPC(14:0/0:0)
MLCL(0:0/16:1(9Z)/16:1(9Z)/24:0) + PC(14:0/14:0) => CL(14:0/16:1(9Z)/16:1(9Z)/24:0) + LysoPC(14:0/0:0)
MLCL(0:0/16:1(9Z)/16:1(9Z)/24:1(11Z)) + PC(14:0/14:0) => CL(14:0/16:1(9Z)/16:1(9Z)/24:1(11Z)) + LysoPC(14:0/0:0)
MLCL(0:0/16:1(9Z)/16:1(9Z)/24:1(9Z)) + PC(14:0/14:0) => CL(14:0/16:1(9Z)/16:1(9Z)/24:1(9Z)) + LysoPC(14:0/0:0)
MLCL(0:0/16:1(9Z)/16:1(9Z)/26:0) + PC(14:0/14:0) => CL(14:0/16:1(9Z)/16:1(9Z)/26:0) + LysoPC(14:0/0:0)
MLCL(0:0/16:1(9Z)/16:1(9Z)/26:1(11Z)) + PC(14:0/14:0) => CL(14:0/16:1(9Z)/16:1(9Z)/26:1(11Z)) + LysoPC(14:0/0:0)
MLCL(0:0/16:1(9Z)/16:1(9Z)/26:1(9Z)) + PC(14:0/14:0) => CL(14:0/16:1(9Z)/16:1(9Z)/26:1(9Z)) + LysoPC(14:0/0:0)
MLCL(0:0/16:1(9Z)/18:0/18:0) + PC(14:0/14:0) => CL(14:0/16:1(9Z)/18:0/18:0) + LysoPC(14:0/0:0)
MLCL(0:0/16:1(9Z)/18:0/18:1(11Z)) + PC(14:0/14:0) => CL(14:0/16:1(9Z)/18:0/18:1(11Z)) + LysoPC(14:0/0:0)
MLCL(0:0/16:1(9Z)/18:0/18:1(9Z)) + PC(14:0/14:0) => CL(14:0/16:1(9Z)/18:0/18:1(9Z)) + LysoPC(14:0/0:0)
MLCL(0:0/16:1(9Z)/18:0/20:0) + PC(14:0/14:0) => CL(14:0/16:1(9Z)/18:0/20:0) + LysoPC(14:0/0:0)
MLCL(0:0/16:1(9Z)/18:0/20:1(11Z)) + PC(14:0/14:0) => CL(14:0/16:1(9Z)/18:0/20:1(11Z)) + LysoPC(14:0/0:0)
MLCL(0:0/16:1(9Z)/18:0/20:1(13Z)) + PC(14:0/14:0) => CL(14:0/16:1(9Z)/18:0/20:1(13Z)) + LysoPC(14:0/0:0)
MLCL(0:0/16:1(9Z)/18:0/22:0) + PC(14:0/14:0) => CL(14:0/16:1(9Z)/18:0/22:0) + LysoPC(14:0/0:0)
MLCL(0:0/16:1(9Z)/18:0/22:1(11Z)) + PC(14:0/14:0) => CL(14:0/16:1(9Z)/18:0/22:1(11Z)) + LysoPC(14:0/0:0)
MLCL(0:0/16:1(9Z)/18:0/22:1(9Z)) + PC(14:0/14:0) => CL(14:0/16:1(9Z)/18:0/22:1(9Z)) + LysoPC(14:0/0:0)
MLCL(0:0/16:1(9Z)/18:0/24:0) + PC(14:0/14:0) => CL(14:0/16:1(9Z)/18:0/24:0) + LysoPC(14:0/0:0)
MLCL(0:0/16:1(9Z)/18:0/24:1(11Z)) + PC(14:0/14:0) => CL(14:0/16:1(9Z)/18:0/24:1(11Z)) + LysoPC(14:0/0:0)
MLCL(0:0/16:1(9Z)/18:0/24:1(9Z)) + PC(14:0/14:0) => CL(14:0/16:1(9Z)/18:0/24:1(9Z)) + LysoPC(14:0/0:0)
MLCL(0:0/16:1(9Z)/18:1(11Z)/18:1(11Z)) + PC(14:0/14:0) => CL(14:0/16:1(9Z)/18:1(11Z)/18:1(11Z)) + LysoPC(14:0/0:0)
MLCL(0:0/16:1(9Z)/18:1(11Z)/18:1(9Z)) + PC(14:0/14:0) => CL(14:0/16:1(9Z)/18:1(11Z)/18:1(9Z)) + LysoPC(14:0/0:0)
MLCL(0:0/16:1(9Z)/18:1(11Z)/20:0) + PC(14:0/14:0) => CL(14:0/16:1(9Z)/18:1(11Z)/20:0) + LysoPC(14:0/0:0)
MLCL(0:0/16:1(9Z)/18:1(11Z)/20:1(11Z)) + PC(14:0/14:0) => CL(14:0/16:1(9Z)/18:1(11Z)/20:1(11Z)) + LysoPC(14:0/0:0)
MLCL(0:0/16:1(9Z)/18:1(11Z)/20:1(13Z)) + PC(14:0/14:0) => CL(14:0/16:1(9Z)/18:1(11Z)/20:1(13Z)) + LysoPC(14:0/0:0)
MLCL(0:0/16:1(9Z)/18:1(11Z)/22:0) + PC(14:0/14:0) => CL(14:0/16:1(9Z)/18:1(11Z)/22:0) + LysoPC(14:0/0:0)
MLCL(0:0/16:1(9Z)/18:1(11Z)/22:1(11Z)) + PC(14:0/14:0) => CL(14:0/16:1(9Z)/18:1(11Z)/22:1(11Z)) + LysoPC(14:0/0:0)
MLCL(0:0/16:1(9Z)/18:1(11Z)/22:1(9Z)) + PC(14:0/14:0) => CL(14:0/16:1(9Z)/18:1(11Z)/22:1(9Z)) + LysoPC(14:0/0:0)
MLCL(0:0/16:1(9Z)/18:1(11Z)/24:0) + PC(14:0/14:0) => CL(14:0/16:1(9Z)/18:1(11Z)/24:0) + LysoPC(14:0/0:0)
MLCL(0:0/16:1(9Z)/18:1(11Z)/24:1(11Z)) + PC(14:0/14:0) => CL(14:0/16:1(9Z)/18:1(11Z)/24:1(11Z)) + LysoPC(14:0/0:0)
MLCL(0:0/16:1(9Z)/18:1(11Z)/24:1(9Z)) + PC(14:0/14:0) => CL(14:0/16:1(9Z)/18:1(11Z)/24:1(9Z)) + LysoPC(14:0/0:0)
MLCL(0:0/16:1(9Z)/18:1(9Z)/18:1(11Z)) + PC(14:0/14:0) => CL(14:0/16:1(9Z)/18:1(9Z)/18:1(11Z)) + LysoPC(14:0/0:0)
MLCL(0:0/16:1(9Z)/18:1(9Z)/18:1(9Z)) + PC(14:0/14:0) => CL(14:0/16:1(9Z)/18:1(9Z)/18:1(9Z)) + LysoPC(14:0/0:0)
MLCL(0:0/16:1(9Z)/18:1(9Z)/20:0) + PC(14:0/14:0) => CL(14:0/16:1(9Z)/18:1(9Z)/20:0) + LysoPC(14:0/0:0)
MLCL(0:0/16:1(9Z)/18:1(9Z)/20:1(11Z)) + PC(14:0/14:0) => CL(14:0/16:1(9Z)/18:1(9Z)/20:1(11Z)) + LysoPC(14:0/0:0)
MLCL(0:0/16:1(9Z)/18:1(9Z)/20:1(13Z)) + PC(14:0/14:0) => CL(14:0/16:1(9Z)/18:1(9Z)/20:1(13Z)) + LysoPC(14:0/0:0)
MLCL(0:0/16:1(9Z)/18:1(9Z)/22:0) + PC(14:0/14:0) => CL(14:0/16:1(9Z)/18:1(9Z)/22:0) + LysoPC(14:0/0:0)
MLCL(0:0/16:1(9Z)/18:1(9Z)/22:1(11Z)) + PC(14:0/14:0) => CL(14:0/16:1(9Z)/18:1(9Z)/22:1(11Z)) + LysoPC(14:0/0:0)
MLCL(0:0/16:1(9Z)/18:1(9Z)/22:1(9Z)) + PC(14:0/14:0) => CL(14:0/16:1(9Z)/18:1(9Z)/22:1(9Z)) + LysoPC(14:0/0:0)
MLCL(0:0/16:1(9Z)/18:1(9Z)/24:0) + PC(14:0/14:0) => CL(14:0/16:1(9Z)/18:1(9Z)/24:0) + LysoPC(14:0/0:0)
MLCL(0:0/16:1(9Z)/18:1(9Z)/24:1(11Z)) + PC(14:0/14:0) => CL(14:0/16:1(9Z)/18:1(9Z)/24:1(11Z)) + LysoPC(14:0/0:0)
MLCL(0:0/16:1(9Z)/18:1(9Z)/24:1(9Z)) + PC(14:0/14:0) => CL(14:0/16:1(9Z)/18:1(9Z)/24:1(9Z)) + LysoPC(14:0/0:0)
MLCL(0:0/16:1(9Z)/20:0/20:0) + PC(14:0/14:0) => CL(14:0/16:1(9Z)/20:0/20:0) + LysoPC(14:0/0:0)
MLCL(0:0/16:1(9Z)/20:0/20:1(11Z)) + PC(14:0/14:0) => CL(14:0/16:1(9Z)/20:0/20:1(11Z)) + LysoPC(14:0/0:0)
MLCL(0:0/16:1(9Z)/20:0/20:1(13Z)) + PC(14:0/14:0) => CL(14:0/16:1(9Z)/20:0/20:1(13Z)) + LysoPC(14:0/0:0)
MLCL(0:0/16:1(9Z)/20:0/22:0) + PC(14:0/14:0) => CL(14:0/16:1(9Z)/20:0/22:0) + LysoPC(14:0/0:0)
MLCL(0:0/16:1(9Z)/20:0/22:1(11Z)) + PC(14:0/14:0) => CL(14:0/16:1(9Z)/20:0/22:1(11Z)) + LysoPC(14:0/0:0)
MLCL(0:0/16:1(9Z)/20:0/22:1(9Z)) + PC(14:0/14:0) => CL(14:0/16:1(9Z)/20:0/22:1(9Z)) + LysoPC(14:0/0:0)
MLCL(0:0/16:1(9Z)/20:1(11Z)/20:1(11Z)) + PC(14:0/14:0) => CL(14:0/16:1(9Z)/20:1(11Z)/20:1(11Z)) + LysoPC(14:0/0:0)
MLCL(0:0/16:1(9Z)/20:1(11Z)/20:1(13Z)) + PC(14:0/14:0) => CL(14:0/16:1(9Z)/20:1(11Z)/20:1(13Z)) + LysoPC(14:0/0:0)
MLCL(0:0/16:1(9Z)/20:1(11Z)/22:0) + PC(14:0/14:0) => CL(14:0/16:1(9Z)/20:1(11Z)/22:0) + LysoPC(14:0/0:0)
MLCL(0:0/16:1(9Z)/20:1(11Z)/22:1(11Z)) + PC(14:0/14:0) => CL(14:0/16:1(9Z)/20:1(11Z)/22:1(11Z)) + LysoPC(14:0/0:0)
MLCL(0:0/16:1(9Z)/20:1(11Z)/22:1(9Z)) + PC(14:0/14:0) => CL(14:0/16:1(9Z)/20:1(11Z)/22:1(9Z)) + LysoPC(14:0/0:0)
MLCL(0:0/16:1(9Z)/20:1(13Z)/20:1(11Z)) + PC(14:0/14:0) => CL(14:0/16:1(9Z)/20:1(13Z)/20:1(11Z)) + LysoPC(14:0/0:0)
MLCL(0:0/16:1(9Z)/20:1(13Z)/20:1(13Z)) + PC(14:0/14:0) => CL(14:0/16:1(9Z)/20:1(13Z)/20:1(13Z)) + LysoPC(14:0/0:0)
MLCL(0:0/16:1(9Z)/20:1(13Z)/22:0) + PC(14:0/14:0) => CL(14:0/16:1(9Z)/20:1(13Z)/22:0) + LysoPC(14:0/0:0)
MLCL(0:0/16:1(9Z)/20:1(13Z)/22:1(11Z)) + PC(14:0/14:0) => CL(14:0/16:1(9Z)/20:1(13Z)/22:1(11Z)) + LysoPC(14:0/0:0)
MLCL(0:0/16:1(9Z)/20:1(13Z)/22:1(9Z)) + PC(14:0/14:0) => CL(14:0/16:1(9Z)/20:1(13Z)/22:1(9Z)) + LysoPC(14:0/0:0)
MLCL(0:0/18:0/14:0/18:0) + PC(14:0/14:0) => CL(14:0/18:0/14:0/18:0) + LysoPC(14:0/0:0)
MLCL(0:0/18:0/18:0/18:0) + PC(14:0/14:0) => CL(14:0/18:0/18:0/18:0) + LysoPC(14:0/0:0)
MLCL(0:0/18:0/18:0/18:1(11Z)) + PC(14:0/14:0) => CL(14:0/18:0/18:0/18:1(11Z)) + LysoPC(14:0/0:0)
MLCL(0:0/18:0/18:0/18:1(9Z)) + PC(14:0/14:0) => CL(14:0/18:0/18:0/18:1(9Z)) + LysoPC(14:0/0:0)
MLCL(0:0/18:0/18:0/20:0) + PC(14:0/14:0) => CL(14:0/18:0/18:0/20:0) + LysoPC(14:0/0:0)
MLCL(0:0/18:0/18:0/20:1(11Z)) + PC(14:0/14:0) => CL(14:0/18:0/18:0/20:1(11Z)) + LysoPC(14:0/0:0)
MLCL(0:0/18:0/18:0/20:1(13Z)) + PC(14:0/14:0) => CL(14:0/18:0/18:0/20:1(13Z)) + LysoPC(14:0/0:0)
MLCL(0:0/18:0/18:0/22:0) + PC(14:0/14:0) => CL(14:0/18:0/18:0/22:0) + LysoPC(14:0/0:0)
MLCL(0:0/18:0/18:0/22:1(11Z)) + PC(14:0/14:0) => CL(14:0/18:0/18:0/22:1(11Z)) + LysoPC(14:0/0:0)
MLCL(0:0/18:0/18:0/22:1(9Z)) + PC(14:0/14:0) => CL(14:0/18:0/18:0/22:1(9Z)) + LysoPC(14:0/0:0)
MLCL(0:0/18:0/18:1(11Z)/18:1(11Z)) + PC(14:0/14:0) => CL(14:0/18:0/18:1(11Z)/18:1(11Z)) + LysoPC(14:0/0:0)
MLCL(0:0/18:0/18:1(11Z)/18:1(9Z)) + PC(14:0/14:0) => CL(14:0/18:0/18:1(11Z)/18:1(9Z)) + LysoPC(14:0/0:0)
MLCL(0:0/18:0/18:1(11Z)/20:0) + PC(14:0/14:0) => CL(14:0/18:0/18:1(11Z)/20:0) + LysoPC(14:0/0:0)
MLCL(0:0/18:0/18:1(11Z)/20:1(11Z)) + PC(14:0/14:0) => CL(14:0/18:0/18:1(11Z)/20:1(11Z)) + LysoPC(14:0/0:0)
MLCL(0:0/18:0/18:1(11Z)/20:1(13Z)) + PC(14:0/14:0) => CL(14:0/18:0/18:1(11Z)/20:1(13Z)) + LysoPC(14:0/0:0)
MLCL(0:0/18:0/18:1(11Z)/22:0) + PC(14:0/14:0) => CL(14:0/18:0/18:1(11Z)/22:0) + LysoPC(14:0/0:0)
MLCL(0:0/18:0/18:1(11Z)/22:1(11Z)) + PC(14:0/14:0) => CL(14:0/18:0/18:1(11Z)/22:1(11Z)) + LysoPC(14:0/0:0)
MLCL(0:0/18:0/18:1(11Z)/22:1(9Z)) + PC(14:0/14:0) => CL(14:0/18:0/18:1(11Z)/22:1(9Z)) + LysoPC(14:0/0:0)
MLCL(0:0/18:0/18:1(9Z)/18:1(11Z)) + PC(14:0/14:0) => CL(14:0/18:0/18:1(9Z)/18:1(11Z)) + LysoPC(14:0/0:0)
MLCL(0:0/18:0/18:1(9Z)/18:1(9Z)) + PC(14:0/14:0) => CL(14:0/18:0/18:1(9Z)/18:1(9Z)) + LysoPC(14:0/0:0)
MLCL(0:0/18:0/18:1(9Z)/20:0) + PC(14:0/14:0) => CL(14:0/18:0/18:1(9Z)/20:0) + LysoPC(14:0/0:0)
MLCL(0:0/18:0/18:1(9Z)/20:1(11Z)) + PC(14:0/14:0) => CL(14:0/18:0/18:1(9Z)/20:1(11Z)) + LysoPC(14:0/0:0)
MLCL(0:0/18:0/18:1(9Z)/20:1(13Z)) + PC(14:0/14:0) => CL(14:0/18:0/18:1(9Z)/20:1(13Z)) + LysoPC(14:0/0:0)
MLCL(0:0/18:0/18:1(9Z)/22:0) + PC(14:0/14:0) => CL(14:0/18:0/18:1(9Z)/22:0) + LysoPC(14:0/0:0)
MLCL(0:0/18:0/18:1(9Z)/22:1(11Z)) + PC(14:0/14:0) => CL(14:0/18:0/18:1(9Z)/22:1(11Z)) + LysoPC(14:0/0:0)
MLCL(0:0/18:0/18:1(9Z)/22:1(9Z)) + PC(14:0/14:0) => CL(14:0/18:0/18:1(9Z)/22:1(9Z)) + LysoPC(14:0/0:0)
MLCL(0:0/18:0/20:0/20:0) + PC(14:0/14:0) => CL(14:0/18:0/20:0/20:0) + LysoPC(14:0/0:0)
MLCL(0:0/18:0/20:0/20:1(11Z)) + PC(14:0/14:0) => CL(14:0/18:0/20:0/20:1(11Z)) + LysoPC(14:0/0:0)
MLCL(0:0/18:0/20:0/20:1(13Z)) + PC(14:0/14:0) => CL(14:0/18:0/20:0/20:1(13Z)) + LysoPC(14:0/0:0)
MLCL(0:0/18:0/20:1(11Z)/20:1(11Z)) + PC(14:0/14:0) => CL(14:0/18:0/20:1(11Z)/20:1(11Z)) + LysoPC(14:0/0:0)
MLCL(0:0/18:0/20:1(11Z)/20:1(13Z)) + PC(14:0/14:0) => CL(14:0/18:0/20:1(11Z)/20:1(13Z)) + LysoPC(14:0/0:0)
MLCL(0:0/18:0/20:1(13Z)/20:1(11Z)) + PC(14:0/14:0) => CL(14:0/18:0/20:1(13Z)/20:1(11Z)) + LysoPC(14:0/0:0)
MLCL(0:0/18:0/20:1(13Z)/20:1(13Z)) + PC(14:0/14:0) => CL(14:0/18:0/20:1(13Z)/20:1(13Z)) + LysoPC(14:0/0:0)
MLCL(0:0/18:1(11Z)/14:0/18:1(11Z)) + PC(14:0/14:0) => CL(14:0/18:1(11Z)/14:0/18:1(11Z)) + LysoPC(14:0/0:0)
MLCL(0:0/18:1(11Z)/14:0/18:1(9Z)) + PC(14:0/14:0) => CL(14:0/18:1(11Z)/14:0/18:1(9Z)) + LysoPC(14:0/0:0)
MLCL(0:0/18:1(11Z)/18:1(11Z)/18:1(11Z)) + PC(14:0/14:0) => CL(14:0/18:1(11Z)/18:1(11Z)/18:1(11Z)) + LysoPC(14:0/0:0)
MLCL(0:0/18:1(11Z)/18:1(11Z)/18:1(9Z)) + PC(14:0/14:0) => CL(14:0/18:1(11Z)/18:1(11Z)/18:1(9Z)) + LysoPC(14:0/0:0)
MLCL(0:0/18:1(11Z)/18:1(11Z)/20:0) + PC(14:0/14:0) => CL(14:0/18:1(11Z)/18:1(11Z)/20:0) + LysoPC(14:0/0:0)
MLCL(0:0/18:1(11Z)/18:1(11Z)/20:1(11Z)) + PC(14:0/14:0) => CL(14:0/18:1(11Z)/18:1(11Z)/20:1(11Z)) + LysoPC(14:0/0:0)
MLCL(0:0/18:1(11Z)/18:1(11Z)/20:1(13Z)) + PC(14:0/14:0) => CL(14:0/18:1(11Z)/18:1(11Z)/20:1(13Z)) + LysoPC(14:0/0:0)
MLCL(0:0/18:1(11Z)/18:1(11Z)/22:0) + PC(14:0/14:0) => CL(14:0/18:1(11Z)/18:1(11Z)/22:0) + LysoPC(14:0/0:0)
MLCL(0:0/18:1(11Z)/18:1(11Z)/22:1(11Z)) + PC(14:0/14:0) => CL(14:0/18:1(11Z)/18:1(11Z)/22:1(11Z)) + LysoPC(14:0/0:0)
MLCL(0:0/18:1(11Z)/18:1(11Z)/22:1(9Z)) + PC(14:0/14:0) => CL(14:0/18:1(11Z)/18:1(11Z)/22:1(9Z)) + LysoPC(14:0/0:0)
MLCL(0:0/18:1(11Z)/18:1(9Z)/18:1(11Z)) + PC(14:0/14:0) => CL(14:0/18:1(11Z)/18:1(9Z)/18:1(11Z)) + LysoPC(14:0/0:0)
MLCL(0:0/18:1(11Z)/18:1(9Z)/18:1(9Z)) + PC(14:0/14:0) => CL(14:0/18:1(11Z)/18:1(9Z)/18:1(9Z)) + LysoPC(14:0/0:0)
MLCL(0:0/18:1(11Z)/18:1(9Z)/20:0) + PC(14:0/14:0) => CL(14:0/18:1(11Z)/18:1(9Z)/20:0) + LysoPC(14:0/0:0)
MLCL(0:0/18:1(11Z)/18:1(9Z)/20:1(11Z)) + PC(14:0/14:0) => CL(14:0/18:1(11Z)/18:1(9Z)/20:1(11Z)) + LysoPC(14:0/0:0)
MLCL(0:0/18:1(11Z)/18:1(9Z)/20:1(13Z)) + PC(14:0/14:0) => CL(14:0/18:1(11Z)/18:1(9Z)/20:1(13Z)) + LysoPC(14:0/0:0)
MLCL(0:0/18:1(11Z)/18:1(9Z)/22:0) + PC(14:0/14:0) => CL(14:0/18:1(11Z)/18:1(9Z)/22:0) + LysoPC(14:0/0:0)
MLCL(0:0/18:1(11Z)/18:1(9Z)/22:1(11Z)) + PC(14:0/14:0) => CL(14:0/18:1(11Z)/18:1(9Z)/22:1(11Z)) + LysoPC(14:0/0:0)
MLCL(0:0/18:1(11Z)/18:1(9Z)/22:1(9Z)) + PC(14:0/14:0) => CL(14:0/18:1(11Z)/18:1(9Z)/22:1(9Z)) + LysoPC(14:0/0:0)
MLCL(0:0/18:1(11Z)/20:0/20:0) + PC(14:0/14:0) => CL(14:0/18:1(11Z)/20:0/20:0) + LysoPC(14:0/0:0)
MLCL(0:0/18:1(11Z)/20:0/20:1(11Z)) + PC(14:0/14:0) => CL(14:0/18:1(11Z)/20:0/20:1(11Z)) + LysoPC(14:0/0:0)
MLCL(0:0/18:1(11Z)/20:0/20:1(13Z)) + PC(14:0/14:0) => CL(14:0/18:1(11Z)/20:0/20:1(13Z)) + LysoPC(14:0/0:0)
MLCL(0:0/18:1(11Z)/20:1(11Z)/20:1(11Z)) + PC(14:0/14:0) => CL(14:0/18:1(11Z)/20:1(11Z)/20:1(11Z)) + LysoPC(14:0/0:0)
MLCL(0:0/18:1(11Z)/20:1(11Z)/20:1(13Z)) + PC(14:0/14:0) => CL(14:0/18:1(11Z)/20:1(11Z)/20:1(13Z)) + LysoPC(14:0/0:0)
MLCL(0:0/18:1(11Z)/20:1(13Z)/20:1(11Z)) + PC(14:0/14:0) => CL(14:0/18:1(11Z)/20:1(13Z)/20:1(11Z)) + LysoPC(14:0/0:0)
MLCL(0:0/18:1(11Z)/20:1(13Z)/20:1(13Z)) + PC(14:0/14:0) => CL(14:0/18:1(11Z)/20:1(13Z)/20:1(13Z)) + LysoPC(14:0/0:0)
MLCL(0:0/18:1(9Z)/14:0/18:1(11Z)) + PC(14:0/14:0) => CL(14:0/18:1(9Z)/14:0/18:1(11Z)) + LysoPC(14:0/0:0)
MLCL(0:0/18:1(9Z)/14:0/18:1(9Z)) + PC(14:0/14:0) => CL(14:0/18:1(9Z)/14:0/18:1(9Z)) + LysoPC(14:0/0:0)
MLCL(0:0/18:1(9Z)/18:1(11Z)/18:1(11Z)) + PC(14:0/14:0) => CL(14:0/18:1(9Z)/18:1(11Z)/18:1(11Z)) + LysoPC(14:0/0:0)
MLCL(0:0/18:1(9Z)/18:1(11Z)/18:1(9Z)) + PC(14:0/14:0) => CL(14:0/18:1(9Z)/18:1(11Z)/18:1(9Z)) + LysoPC(14:0/0:0)
MLCL(0:0/18:1(9Z)/18:1(11Z)/20:0) + PC(14:0/14:0) => CL(14:0/18:1(9Z)/18:1(11Z)/20:0) + LysoPC(14:0/0:0)
MLCL(0:0/18:1(9Z)/18:1(11Z)/20:1(11Z)) + PC(14:0/14:0) => CL(14:0/18:1(9Z)/18:1(11Z)/20:1(11Z)) + LysoPC(14:0/0:0)
MLCL(0:0/18:1(9Z)/18:1(11Z)/20:1(13Z)) + PC(14:0/14:0) => CL(14:0/18:1(9Z)/18:1(11Z)/20:1(13Z)) + LysoPC(14:0/0:0)
MLCL(0:0/18:1(9Z)/18:1(11Z)/22:0) + PC(14:0/14:0) => CL(14:0/18:1(9Z)/18:1(11Z)/22:0) + LysoPC(14:0/0:0)
MLCL(0:0/18:1(9Z)/18:1(11Z)/22:1(11Z)) + PC(14:0/14:0) => CL(14:0/18:1(9Z)/18:1(11Z)/22:1(11Z)) + LysoPC(14:0/0:0)
MLCL(0:0/18:1(9Z)/18:1(11Z)/22:1(9Z)) + PC(14:0/14:0) => CL(14:0/18:1(9Z)/18:1(11Z)/22:1(9Z)) + LysoPC(14:0/0:0)
MLCL(0:0/18:1(9Z)/18:1(9Z)/18:1(11Z)) + PC(14:0/14:0) => CL(14:0/18:1(9Z)/18:1(9Z)/18:1(11Z)) + LysoPC(14:0/0:0)
MLCL(0:0/18:1(9Z)/18:1(9Z)/18:1(9Z)) + PC(14:0/14:0) => CL(14:0/18:1(9Z)/18:1(9Z)/18:1(9Z)) + LysoPC(14:0/0:0)
MLCL(0:0/18:1(9Z)/18:1(9Z)/20:0) + PC(14:0/14:0) => CL(14:0/18:1(9Z)/18:1(9Z)/20:0) + LysoPC(14:0/0:0)
MLCL(0:0/18:1(9Z)/18:1(9Z)/20:1(11Z)) + PC(14:0/14:0) => CL(14:0/18:1(9Z)/18:1(9Z)/20:1(11Z)) + LysoPC(14:0/0:0)
MLCL(0:0/18:1(9Z)/18:1(9Z)/20:1(13Z)) + PC(14:0/14:0) => CL(14:0/18:1(9Z)/18:1(9Z)/20:1(13Z)) + LysoPC(14:0/0:0)
MLCL(0:0/18:1(9Z)/18:1(9Z)/22:0) + PC(14:0/14:0) => CL(14:0/18:1(9Z)/18:1(9Z)/22:0) + LysoPC(14:0/0:0)
MLCL(0:0/18:1(9Z)/18:1(9Z)/22:1(11Z)) + PC(14:0/14:0) => CL(14:0/18:1(9Z)/18:1(9Z)/22:1(11Z)) + LysoPC(14:0/0:0)
MLCL(0:0/18:1(9Z)/18:1(9Z)/22:1(9Z)) + PC(14:0/14:0) => CL(14:0/18:1(9Z)/18:1(9Z)/22:1(9Z)) + LysoPC(14:0/0:0)
MLCL(0:0/18:1(9Z)/20:0/20:0) + PC(14:0/14:0) => CL(14:0/18:1(9Z)/20:0/20:0) + LysoPC(14:0/0:0)
MLCL(0:0/18:1(9Z)/20:0/20:1(11Z)) + PC(14:0/14:0) => CL(14:0/18:1(9Z)/20:0/20:1(11Z)) + LysoPC(14:0/0:0)
MLCL(0:0/18:1(9Z)/20:0/20:1(13Z)) + PC(14:0/14:0) => CL(14:0/18:1(9Z)/20:0/20:1(13Z)) + LysoPC(14:0/0:0)
MLCL(0:0/18:1(9Z)/20:1(11Z)/20:1(11Z)) + PC(14:0/14:0) => CL(14:0/18:1(9Z)/20:1(11Z)/20:1(11Z)) + LysoPC(14:0/0:0)
MLCL(0:0/18:1(9Z)/20:1(11Z)/20:1(13Z)) + PC(14:0/14:0) => CL(14:0/18:1(9Z)/20:1(11Z)/20:1(13Z)) + LysoPC(14:0/0:0)
MLCL(0:0/18:1(9Z)/20:1(13Z)/20:1(11Z)) + PC(14:0/14:0) => CL(14:0/18:1(9Z)/20:1(13Z)/20:1(11Z)) + LysoPC(14:0/0:0)
MLCL(0:0/18:1(9Z)/20:1(13Z)/20:1(13Z)) + PC(14:0/14:0) => CL(14:0/18:1(9Z)/20:1(13Z)/20:1(13Z)) + LysoPC(14:0/0:0)
MLCL(0:0/20:0/14:0/20:0) + PC(14:0/14:0) => CL(14:0/20:0/14:0/20:0) + LysoPC(14:0/0:0)
MLCL(0:0/20:1(11Z)/14:0/20:1(11Z)) + PC(14:0/14:0) => CL(14:0/20:1(11Z)/14:0/20:1(11Z)) + LysoPC(14:0/0:0)
MLCL(0:0/20:1(11Z)/14:0/20:1(13Z)) + PC(14:0/14:0) => CL(14:0/20:1(11Z)/14:0/20:1(13Z)) + LysoPC(14:0/0:0)
MLCL(0:0/20:1(13Z)/14:0/20:1(11Z)) + PC(14:0/14:0) => CL(14:0/20:1(13Z)/14:0/20:1(11Z)) + LysoPC(14:0/0:0)
MLCL(0:0/20:1(13Z)/14:0/20:1(13Z)) + PC(14:0/14:0) => CL(14:0/20:1(13Z)/14:0/20:1(13Z)) + LysoPC(14:0/0:0)
MLCL(0:0/22:0/14:0/22:0) + PC(14:0/14:0) => CL(14:0/22:0/14:0/22:0) + LysoPC(14:0/0:0)
MLCL(0:0/22:1(11Z)/14:0/22:1(11Z)) + PC(14:0/14:0) => CL(14:0/22:1(11Z)/14:0/22:1(11Z)) + LysoPC(14:0/0:0)
MLCL(0:0/22:1(11Z)/14:0/22:1(9Z)) + PC(14:0/14:0) => CL(14:0/22:1(11Z)/14:0/22:1(9Z)) + LysoPC(14:0/0:0)
MLCL(0:0/22:1(9Z)/14:0/22:1(11Z)) + PC(14:0/14:0) => CL(14:0/22:1(9Z)/14:0/22:1(11Z)) + LysoPC(14:0/0:0)
MLCL(0:0/22:1(9Z)/14:0/22:1(9Z)) + PC(14:0/14:0) => CL(14:0/22:1(9Z)/14:0/22:1(9Z)) + LysoPC(14:0/0:0)
MLCL(0:0/14:1(11Z)/14:1(11Z)/18:0) + PC(14:1(11Z)/14:1(11Z)) => CL(14:1(11Z)/14:1(11Z)/14:1(11Z)/18:0) + LysoPC(14:1(11Z)/0:0)
MLCL(0:0/14:1(11Z)/14:1(11Z)/18:1(11Z)) + PC(14:1(11Z)/14:1(11Z)) => CL(14:1(11Z)/14:1(11Z)/14:1(11Z)/18:1(11Z)) + LysoPC(14:1(11Z)/0:0)
MLCL(0:0/14:1(11Z)/14:1(11Z)/18:1(9Z)) + PC(14:1(11Z)/14:1(11Z)) => CL(14:1(11Z)/14:1(11Z)/14:1(11Z)/18:1(9Z)) + LysoPC(14:1(11Z)/0:0)
MLCL(0:0/14:1(11Z)/14:1(11Z)/20:0) + PC(14:1(11Z)/14:1(11Z)) => CL(14:1(11Z)/14:1(11Z)/14:1(11Z)/20:0) + LysoPC(14:1(11Z)/0:0)
MLCL(0:0/14:1(11Z)/14:1(11Z)/20:1(11Z)) + PC(14:1(11Z)/14:1(11Z)) => CL(14:1(11Z)/14:1(11Z)/14:1(11Z)/20:1(11Z)) + LysoPC(14:1(11Z)/0:0)
MLCL(0:0/14:1(11Z)/14:1(11Z)/20:1(13Z)) + PC(14:1(11Z)/14:1(11Z)) => CL(14:1(11Z)/14:1(11Z)/14:1(11Z)/20:1(13Z)) + LysoPC(14:1(11Z)/0:0)
MLCL(0:0/14:1(11Z)/14:1(11Z)/22:0) + PC(14:1(11Z)/14:1(11Z)) => CL(14:1(11Z)/14:1(11Z)/14:1(11Z)/22:0) + LysoPC(14:1(11Z)/0:0)
MLCL(0:0/14:1(11Z)/14:1(11Z)/22:1(11Z)) + PC(14:1(11Z)/14:1(11Z)) => CL(14:1(11Z)/14:1(11Z)/14:1(11Z)/22:1(11Z)) + LysoPC(14:1(11Z)/0:0)
MLCL(0:0/14:1(11Z)/14:1(11Z)/22:1(9Z)) + PC(14:1(11Z)/14:1(11Z)) => CL(14:1(11Z)/14:1(11Z)/14:1(11Z)/22:1(9Z)) + LysoPC(14:1(11Z)/0:0)
MLCL(0:0/14:1(11Z)/14:1(11Z)/24:0) + PC(14:1(11Z)/14:1(11Z)) => CL(14:1(11Z)/14:1(11Z)/14:1(11Z)/24:0) + LysoPC(14:1(11Z)/0:0)
MLCL(0:0/14:1(11Z)/14:1(11Z)/24:1(11Z)) + PC(14:1(11Z)/14:1(11Z)) => CL(14:1(11Z)/14:1(11Z)/14:1(11Z)/24:1(11Z)) + LysoPC(14:1(11Z)/0:0)
MLCL(0:0/14:1(11Z)/14:1(11Z)/24:1(9Z)) + PC(14:1(11Z)/14:1(11Z)) => CL(14:1(11Z)/14:1(11Z)/14:1(11Z)/24:1(9Z)) + LysoPC(14:1(11Z)/0:0)
MLCL(0:0/14:1(11Z)/14:1(11Z)/26:0) + PC(14:1(11Z)/14:1(11Z)) => CL(14:1(11Z)/14:1(11Z)/14:1(11Z)/26:0) + LysoPC(14:1(11Z)/0:0)
MLCL(0:0/14:1(11Z)/14:1(11Z)/26:1(11Z)) + PC(14:1(11Z)/14:1(11Z)) => CL(14:1(11Z)/14:1(11Z)/14:1(11Z)/26:1(11Z)) + LysoPC(14:1(11Z)/0:0)
MLCL(0:0/14:1(11Z)/14:1(11Z)/26:1(9Z)) + PC(14:1(11Z)/14:1(11Z)) => CL(14:1(11Z)/14:1(11Z)/14:1(11Z)/26:1(9Z)) + LysoPC(14:1(11Z)/0:0)
MLCL(0:0/14:1(11Z)/14:1(11Z)/28:0) + PC(14:1(11Z)/14:1(11Z)) => CL(14:1(11Z)/14:1(11Z)/14:1(11Z)/28:0) + LysoPC(14:1(11Z)/0:0)
MLCL(0:0/14:1(11Z)/14:1(11Z)/28:1(11Z)) + PC(14:1(11Z)/14:1(11Z)) => CL(14:1(11Z)/14:1(11Z)/14:1(11Z)/28:1(11Z)) + LysoPC(14:1(11Z)/0:0)
MLCL(0:0/14:1(11Z)/14:1(11Z)/28:1(9Z)) + PC(14:1(11Z)/14:1(11Z)) => CL(14:1(11Z)/14:1(11Z)/14:1(11Z)/28:1(9Z)) + LysoPC(14:1(11Z)/0:0)